Glycolysis/gluconeogenesis in Bacillus subtilis subsp spizizenii str W23
Subsystem of AGORA2 Bacillus subtilis subsp spizizenii str W23, a genome-scale metabolic model of Bacillus subtilis subsp spizizenii str W23, version 2.01. It holds 32 reactions and 39 genes.

1. 6-phospho-beta-glucosidase, EC 3.2.1.86
   H2O + Salicin 6-phosphate → 2-(Hydroxymethyl)phenol + D-Glucose 6-phosphate  (cytosol)
   Genes: BSUW23_RS19820 or BSUW23_RS19660 or BSUW23_RS19400 or BSUW23_RS20245 or BSUW23_RS01930

2. alpha-D-Glucose 6-phosphate ketol-isomerase, EC 5.3.1.9
   D-Glucose 6-phosphate ⇌ beta-D-glucose 6-phosphate  (cytosol)
   Genes: BSUW23_RS15555

3. beta-D-Glucose 6-phosphate ketol-isomerase, EC 5.3.1.9
   beta-D-glucose 6-phosphate ⇌ D-Fructose 6-phosphate  (cytosol)
   Genes: BSUW23_RS15555

4. Phosphofructokinase, EC 2.7.1.11
   ATP + D-Fructose 6-phosphate → ADP + D-Fructose 1,6-bisphosphate + H+  (cytosol)
   Genes: 655816.3.2889_22.peg

5. Fructose-Bisphosphate Aldolase, EC 4.1.2.13
   D-Fructose 1,6-bisphosphate ⇌ Dihydroxyacetone phosphate + Glyceraldehyde 3-phosphate  (cytosol)
   Genes: 655816.3.3741_5.peg

6. Triose-Phosphate Isomerase, EC 5.3.1.1
   Dihydroxyacetone phosphate ⇌ Glyceraldehyde 3-phosphate  (cytosol)
   Genes: 655816.3.3397_45.peg

7. Glyceraldehyde-3-Phosphate Dehydrogenase, EC 1.2.1.12, 1.2.1.59
   Glyceraldehyde 3-phosphate + NAD+ + phosphate ⇌ 3-Phospho-D-glyceroyl phosphate + H+ + NADH  (cytosol)

8. Acylphosphatase, EC 3.6.1.7
   3-Phospho-D-glyceroyl phosphate + H2O → 3-Phospho-D-glycerate + H+ + phosphate  (cytosol)
   Genes: BSUW23_RS04080

9. Phosphoglycerate Kinase, EC 2.7.2.3
   3-Phospho-D-glycerate + ATP ⇌ 3-Phospho-D-glyceroyl phosphate + ADP  (cytosol)
   Genes: 655816.3.3398_30.peg

10. D-Glyceraldehyde-3-phosphate:NADP+ oxidoreductase(phosphorylating), EC 1.2.1.13, 1.2.1.59
   Glyceraldehyde 3-phosphate + NADP+ + phosphate ⇌ 3-Phospho-D-glyceroyl phosphate + H+ + NADPH  (cytosol)
   Genes: 655816.3.2871_15.peg or 655816.3.3075_12.peg or 655816.3.4048_12.peg

11. Phosphoglycerate Mutase, EC 5.4.2.1, 5.4.2.11, 5.4.2.12
   D-Glycerate 2-phosphate ⇌ 3-Phospho-D-glycerate  (cytosol)
   Genes: 655816.3.3396_34.peg

12. Fructose-Bisphosphatase, EC 3.1.3.11
   D-Fructose 1,6-bisphosphate + H2O → D-Fructose 6-phosphate + phosphate  (cytosol)
   Genes: 655816.3.3737_10.peg or 655816.3.4084_9.peg

13. Glucose-6-Phosphate Isomerase, EC 5.3.1.9
   D-Glucose 6-phosphate ⇌ D-Fructose 6-phosphate  (cytosol)
   Genes: 655816.3.3113_27.peg

14. Phosphoglucomutase, EC 5.4.2.2, 5.4.2.5, 5.4.2.8
   D-Glucose 1-phosphate ⇌ D-Glucose 6-phosphate  (cytosol)
   Genes: BSUW23_RS05000

15. Salicin 6 phosphate glucohydrolase, EC 3.2.1.86
   H2O + Salicin 6-phosphate → 2-(Hydroxymethyl)phenol + beta-D-glucose 6-phosphate  (cytosol)
   Genes: BSUW23_RS19400 or BSUW23_RS20245 or BSUW23_RS01930 or BSUW23_RS19660 or BSUW23_RS19820

16. Arbutin 6-phosphate glucohydrolase, EC 3.2.1.86
   Arbutin 6-phosphate + H2O → D-Glucose 6-phosphate + Hydroquinone  (cytosol)
   Genes: BSUW23_RS01930 or BSUW23_RS20245 or BSUW23_RS19400 or BSUW23_RS19820 or BSUW23_RS19660

17. Arbutin 6-phosphate glucohydrolase, EC 3.2.1.86
   Arbutin 6-phosphate + H2O → beta-D-glucose 6-phosphate + Hydroquinone  (cytosol)
   Genes: BSUW23_RS19660 or BSUW23_RS19820 or BSUW23_RS19400 or BSUW23_RS20245 or BSUW23_RS01930

18. alcohol dehydrogenase (ethanol), EC 1.1.1.1, 1.1.1.71
   Ethanol + NAD+ ⇌ Acetaldehyde + H+ + NADH  (cytosol)
   Genes: BSUW23_RS13200 or BSUW23_RS13155

19. Aldehyde Dehydrogenase (Acetaldehyde, NAD), EC 1.2.1.3, 1.2.1.5
   Acetaldehyde + H2O + NAD+ → Acetate + 2 H+ + NADH  (cytosol)
   Genes: BSUW23_RS20145 or BSUW23_RS03950 or BSUW23_RS19035 or BSUW23_RS19540 or BSUW23_RS10520

20. Acetyl Coenzyme A Synthetase, EC 6.2.1.1
   Acetate + ATP + CoA → Acetyl-CoA + AMP + Diphosphate  (cytosol)
   Genes: BSUW23_RS14555

21. pyruvate dehydrogenase (dihydrolipoamide) reversible, EC 2.3.1.12
   S-Acetyldihydrolipoamide + CoA ⇌ Acetyl-CoA + dihydrolipoamide  (cytosol)
   Genes: BSUW23_RS07775 or BSUW23_RS04305

22. pyruvate dehydrogenase (dihydrolipoamide dehydrogenase), EC 1.8.1.4
   dihydrolipoamide + NAD+ → H+ + lipoamide + NADH  (cytosol)
   Genes: BSUW23_RS07780 or BSUW23_RS04310

23. aldehyde dehydrogenase D glyceraldehyde NAD
   D-Glyceraldehyde + H2O + NAD+ → D-glycerate + 2 H+ + NADH  (cytosol)
   Genes: BSUW23_RS20145 or BSUW23_RS03950 or BSUW23_RS10520 or BSUW23_RS19540 or BSUW23_RS19035

24. 6-phospho-beta-glucosidase, EC 3.2.1.86
   6-Phospho-beta-D-glucosyl-(1,4)-D-glucose + H2O → D-Glucose 6-phosphate + D-glucose  (cytosol)
   Genes: BSUW23_RS19820 or BSUW23_RS19660 or BSUW23_RS19400 or BSUW23_RS20245 or BSUW23_RS01930

25. Hexokinase (D-Glucose:ATP), EC 2.7.1.1, 2.7.1.2
   ATP + D-glucose → ADP + D-Glucose 6-phosphate + H+  (cytosol)
   Genes: BSUW23_RS12495

26. Enolase, EC 4.2.1.11
   D-Glycerate 2-phosphate ⇌ H2O + Phosphoenolpyruvate  (cytosol)
   Genes: 655816.3.3395_3.peg

27. Pyruvate Kinase, EC 2.7.1.40
   ADP + H+ + Phosphoenolpyruvate → ATP + Pyruvate  (cytosol)
   Genes: 655816.3.2888_36.peg

28. L-Lactate Dehydrogenase, EC 1.1.1.27
   L-lactate + NAD+ ⇌ H+ + NADH + Pyruvate  (cytosol)
   Genes: BSUW23_RS01725

29. fructose-1-phosphate kinase, EC 2.7.1.56
   ATP + D-Fructose 1-phosphate → ADP + D-Fructose 1,6-bisphosphate + H+  (cytosol)
   Genes: BSUW23_RS07655 and unknown gene

30. glucose-1-phosphate adenylyltransferase, EC 2.7.7.27
   ATP + D-Glucose 1-phosphate + H+ → ADP alpha-D-glucoside(2-) + Diphosphate  (cytosol)
   Genes: BSUW23_RS15200 and BSUW23_RS15205

31. ATPD-glucose 6-phosphotransferase, EC 2.7.1.1
   ATP + beta D-glucose → ADP + beta-D-glucose 6-phosphate + H+  (cytosol)
   Genes: BSUW23_RS12495

32. Phosphofructokinase, EC 2.7.1.11
   ATP + D-Tagatose 6-phosphate → ADP + H+ + D-Tagatose 1,6-biphosphate  (cytosol)
   Genes: (unknown gene and BSUW23_RS07655) or BSUW23_RS14360